Glutathione metabolism in Streptomyces bingchenggensis (strain BCW-1)
Subsystem of Path2Models BMID000000140313, a genome-scale metabolic model of Streptomyces bingchenggensis (strain BCW-1). It holds 19 reactions and 40 genes.
The model assigns no subsystems; reactions are grouped by the KEGG pathway of their KEGG reaction, so a group may be only a fragment of its pathway. Arrows are two-way because the pipeline did not curate directions.

1. D-glucose-6-phosphate:NADP+ 1-oxidoreductase (MNXR2456_i), EC 1.1.1.49
   H(+) + 6-O-phosphono-D-glucono-1,5-lactone + NADPH <-> NADP(+) + beta-D-glucose 6-phosphate(2-)  (intracellular)
   Genes: SBI_00353 or SBI_00872 or SBI_08038 or MetaCyc_GHKA_354_MONOMER or MetaCyc_GHKA_873_MONOMER or MetaCyc_GHKA_8117_MONOMER

2. 6-phospho-D-gluconate:NADP+ 2-oxidoreductase (decarboxylating) (MNXR2793_i), EC 1.1.1.-, 1.1.1.44
   CO(2) + D-ribulose 5-phosphate(2-) + NADPH <-> 6-phosphonatooxy-D-gluconate + NADP(+)  (intracellular)
   Genes: SBI_00352 or SBI_00875 or SBI_00905 or SBI_01932 or SBI_05385 or MetaCyc_GHKA_353_MONOMER or MetaCyc_GHKA_876_MONOMER or MetaCyc_GHKA_906_MONOMER or MetaCyc_GHKA_1933_MONOMER or MetaCyc_GHKA_5424_MONOMER or MetaCyc_GHKA_6244_MONOMER or MetaCyc_GHKA_7494_MONOMER

3. Isocitrate:NADP+ oxidoreductase (decarboxylating) (MNXR31729_i), EC 1.1.1.42
   CO(2) + 2-oxoglutarate + NADPH <-> NADP(+) + isocitrate(3-)  (intracellular)
   Genes: SBI_02491

4. glutathione:NADP+ oxidoreductase (MNXR2826_i), EC 1.6.4.2, 1.8.1.7
   H(+) + glutathione disulfide(2-) + NADPH <-> NADP(+) + 2 glutathione  (intracellular)
   Genes: MetaCyc_GHKA_7868_MONOMER

5. glutathione:hydrogen-peroxide oxidoreductase (MNXR2828_i), EC 1.11.1.9
   hydrogen peroxide + 2 glutathione <-> glutathione disulfide(2-) + 2 H2O  (intracellular)
   Genes: SBI_02116 or MetaCyc_GHKA_2120_MONOMER

6. glutathione:lipid-hydroperoxide oxidoreductase (MNXR59453_i), EC 1.11.1.12
   lipid + glutathione disulfide(2-) + 2 H2O <-> alkyl hydroperoxide + 2 glutathione  (intracellular)
   Genes: MetaCyc_GHKA_2120_MONOMER

7. glutathione gamma-glutamylaminopeptidase (MNXR31648_i), EC 2.3.2.2, 3.4.11.4, 3.4.19.13
   H2O + glutathione <-> L-cysteinylglycine + L-glutamate  (intracellular)
   Genes: SBI_00886 or SBI_02889

8. L-cysteinylglycine dipeptidase (MNXR718_i), EC 3.4.11.1, 3.4.11.2, 3.4.11.23, 3.4.13.-, 3.4.13.18, 3.4.13.3
   H2O + L-cysteinylglycine <-> glycine + L-cysteine zwitterion  (intracellular)
   Genes: SBI_07085 or SBI_07089 or SBI_07959 or SBI_07791

9. L-glutamate:L-cysteine gamma-ligase (ADP-forming) (MNXR32879_i), EC 6.3.2.2
   H(+) + L-gamma-glutamyl-L-cysteinate(1-) + ADP + phosphate <-> ATP + L-cysteine zwitterion + L-glutamate  (intracellular)
   Genes: SBI_01718

10. (5-Glutamyl)-peptide:amino-acid 5-glutamyltransferase (MNXR48635_i), EC 2.3.2.2
   H2O + R-S-Glutathione <-> H(+) + R-S-Cysteinylglycine + L-glutamate  (intracellular)
   Genes: SBI_00886 or SBI_02889

11. R04951 (MNXR15854_i), EC 3.4.11.1, 3.4.11.2, 3.4.11.23, 3.4.13.-
   H2O + R-S-Cysteinylglycine <-> S-alkyl-L-cysteine + glycine  (intracellular)
   Genes: SBI_07085 or SBI_07089 or SBI_07959 or SBI_07791

12. 5-oxo-L-proline amidohydrolase (ATP-hydrolysing) (MNXR33124_i), EC 3.5.2.9
   2 H2O + ATP + 5-oxo-L-prolinate <-> H(+) + ADP + L-glutamate + phosphate  (intracellular)
   Genes: SBI_01069 or MetaCyc_GHKA_1070_MONOMER

13. glutathione:L-amino-acid 5-glutamyltransferase (MNXR54737_i), EC 2.3.2.2
   H(+) + an L-amino acid + glutathione <-> 5-L-glutamyl amino acid + L-cysteinylglycine  (intracellular)
   Genes: SBI_00886 or SBI_02889 or MetaCyc_GHKA_887_MONOMER or MetaCyc_GHKA_2902_MONOMER

14. (5-L-Glutamyl)-L-amino-acid 5-glutamyltransferase (cyclizing) (MNXR54280_i), EC 2.3.2.4
   H(+) + an L-amino acid + 5-oxo-L-prolinate <-> 5-L-glutamyl amino acid  (intracellular)

15. gamma-L-glutamyl-L-cysteinyl-glycine:spermidine ligase (ADP-forming) (MNXR2823_i), EC 6.3.1.8, 6.3.1.9
   H(+) + glutathionylspermidinium(2+) + ADP + phosphate <-> spermidine(3+) + ATP + glutathione  (intracellular)
   Genes: MetaCyc_GHKA_4765_MONOMER

16. S-adenosylmethioninamine:putrescine 3-aminopropyltransferase (MNXR4892_i), EC 2.5.1.16
   H(+) + spermidine(3+) + 5'-S-methyl-5'-thioadenosine <-> putrescine + S-adenosylmethioninaminium  (intracellular)
   Genes: SBI_05671 or MetaCyc_GHKA_5714_MONOMER

17. S-adenosylmethioninamine:spermidine 3-aminopropyltransferase (MNXR4895_i), EC 2.5.1.16, 2.5.1.22
   H(+) + 5'-S-methyl-5'-thioadenosine + spermine(4+) <-> spermidine(3+) + S-adenosylmethioninaminium  (intracellular)
   Genes: SBI_05671 or MetaCyc_GHKA_3019_MONOMER

18. S-adenosylmethioninamine:cadaverine 3-aminopropyltransferase (MNXR60752_i), EC 2.5.1.16
   H(+) + 5'-S-methyl-5'-thioadenosine + aminopropylcadaverine <-> S-adenosylmethioninaminium + cadaverine  (intracellular)
   Genes: SBI_05671

19. L-ornithine carboxy-lyase (putrescine-forming) (MNXR3986_i), EC 4.1.1.17
   H(+) + L-ornithinium(1+) <-> putrescine + CO(2)  (intracellular)
   Genes: SBI_00774 or MetaCyc_GHKA_775_MONOMER or MetaCyc_GHKA_2247_MONOMER